D-Glutamine and D-glutamate metabolism in Clostridium sp. 28_17
Subsystem of 1896981.0 (lanl/friendlyNets), a genome-scale metabolic model of Clostridium sp. 28_17. It holds 3 reactions and 3 genes.
The model file names no subsystems; reactions are grouped by the subsystem or pathway that their identifiers have in BiGG, VMH, KEGG or MetaCyc, so a group may be only a fragment of its pathway.

reaction | equation | compartment | EC | gene rule | PMID
rxn02286_c0: UDP-N-acetylmuramate:L-alanine ligase (ADP-forming) | UDP-MurNAc + ATP + L-Alanine → UDP-N-acetylmuramoyl-L-alanine + ADP + Phosphate + H+ | cytosol | 6.3.2.8 | OKZ63192.1 | -
rxn02008_c0: UDP-N-acetylmuramoyl-L-alanine:D-glutamate ligase(ADP-forming) | D-Glutamate + ATP + UDP-N-acetylmuramoyl-L-alanine → ADP + Phosphate + H+ + UDP-N-acetylmuramoyl-L-alanyl-D-glutamate | cytosol | 6.3.2.9 | OKZ62480.1 | -
rxn00193_c0: glutamate racemase | L-Glutamate ⇌ D-Glutamate | cytosol | 5.1.1.3 | OKZ63093.1 | -

Genes: OKZ63192.1, OKZ62480.1, OKZ63093.1